L-proline biosynthesis IV in an organism or community that the file does not name
Subsystem of L_lactis_NZ9000 (DriesClose/Validation-PaRMMoSaHN), a genome-scale metabolic model of an organism or community that the file does not name. It holds 4 reactions and 1 gene.

1. L-proline:NAD+ 2-oxidoreductase (rxn00928_c0), EC 1.5.1.49, 1.5.1.1
   2 H+ + NADH + 1-Pyrroline-2-carboxylate -> NAD + L-Proline  (cytosol)
   Genes: KDHFCO_06010

2. L-proline:NADP+ 2-oxidoreductase (rxn00930_c0), EC 1.5.1.49, 1.5.1.1
   2 H+ + NADPH + 1-Pyrroline-2-carboxylate -> NADP + L-Proline  (cytosol)
   Genes: KDHFCO_06010

3. L-Pipecolate:NAD+ 2-oxidoreductase (rxn01578_c0), EC 1.5.1.49, 1.5.1.1
   NAD + L-Pipecolate -> 2 H+ + NADH + delta1-Piperideine-2-carboxylate  (cytosol)
   Genes: KDHFCO_06010

4. L-Pipecolate:NADP+ 2-oxidoreductase (rxn01579_c0), EC 1.5.1.49, 1.5.1.1
   NADP + L-Pipecolate -> 2 H+ + NADPH + delta1-Piperideine-2-carboxylate  (cytosol)
   Genes: KDHFCO_06010